One subsystem of AGORA2 Escherichia coli O127 H6 str E2348 69, a genome-scale metabolic model of Escherichia coli O127 H6 str E2348 69, version 2.01: 15 reactions and 8 genes.

- L-alanine + H+ + Pimeloyl-CoA ⇌ 8-Amino-7-oxononanoate + CO2 + CoA in the cytosol. 8-amino-7-oxononanoate synthase (EC 2.3.1.47), no gene assigned.
- 8-Amino-7-oxononanoate + S-Adenosyl-L-methionine ⇌ S-Adenosyl-4-methylthio-2-oxobutanoate + 7,8-Diaminononanoate in the cytosol. adenosylmethionine-8-amino-7-oxononanoate transaminase (EC 2.6.1.62), encoded by 574521.7.746.peg.
- ATP + CO2 + 7,8-Diaminononanoate → ADP + Dethiobiotin + 3 H+ + phosphate in the cytosol. dethiobiotin synthase (EC 6.3.3.3), encoded by 574521.7.1714.peg or 574521.7.750.peg.
- S-Adenosyl-L-methionine + Dethiobiotin + Sulfur → Biotin + 5-Deoxyadenosine + H+ + L-methionine in the cytosol. Biotin synthase (EC 2.8.1.6), encoded by 574521.7.747.peg.
- Holocarboxylase (biotin covalent bound to Lys residue of apoC) + ATP + Bicarbonate → ADP + Carboxybiotin-carboxyl-carrier protein + H+ + phosphate in the cytosol. biotin-carboxyl-carrier-protein:carbon-dioxide ligase (ADP-forming), encoded by E2348C_RS18910 and E2348C_RS18915 and unknown gene and E2348C_RS23030.
- S-Adenosyl-L-methionine + Malonyl-CoA → S-Adenosyl-L-homocysteine + Malonyl-CoA methyl ester in the cytosol. Malonyl-CoA methyltransferase BioC (EC 2.1.1.197), no gene assigned.
- H+ + Malonyl-[acyl-carrier protein] + Malonyl-CoA methyl ester → 3-ketoglutaryl-ACP methyl ester + CO2 + CoA in the cytosol. Malonyl-CoA condensation catalyzed by FabH, no gene assigned.
- 3-ketoglutaryl-ACP methyl ester + H+ + NADPH → 3-hydroxyglutaryl-ACP methyl ester + NADP+ in the cytosol. 3-ketoacyl-ACP-reductase (FabG), no gene assigned.
- 3-hydroxyglutaryl-ACP methyl ester → Enoylglutaryl-ACP methyl ester + H2O in the cytosol. 3-hydroxyacyl-ACP-dehydratase (FabZ), no gene assigned.
- Enoylglutaryl-ACP methyl ester + H+ + NADPH → Glutaryl-ACP methyl ester + NADP+ in the cytosol. Enoyl-ACP-reductase (FabI), no gene assigned.
- Glutaryl-ACP methyl ester + H+ + Malonyl-[acyl-carrier protein] → 3-ketopimeloyl-ACP methyl ester + acyl carrier protein + CO2 in the cytosol. Glutaryl-ACP condensation catalyzed by FabB or FabF, no gene assigned.
- 3-ketopimeloyl-ACP methyl ester + H+ + NADPH → 3-hydroxypimeloyl-ACP methyl ester + NADP+ in the cytosol. 3-ketoacyl-ACP-reductase (FabG), no gene assigned.
- 3-hydroxypimeloyl-ACP methyl ester → Enoylpimeloyl-ACP methyl ester + H2O in the cytosol. 3-hydroxyacyl-ACP-dehydratase (FabZ), no gene assigned.
- Enoylpimeloyl-ACP methyl ester + H+ + NADPH → NADP+ + Pimeloyl-ACP methyl ester in the cytosol. Enoyl-ACP-reductase (FabI), no gene assigned.
- H2O + Pimeloyl-ACP methyl ester → H+ + methanol + Pimeloyl-ACP in the cytosol. Cleavage of ester from pimeloyl-ACP methyl ester (BioH) (EC 3.1.1.85), encoded by 574521.7.3738_4.peg.

Genes: 574521.7.746.peg, E2348C_RS18910, E2348C_RS18915, E2348C_RS23030, 574521.7.747.peg, 574521.7.1714.peg, 574521.7.750.peg, 574521.7.3738_4.peg

Subsystem: Biotin metabolism